# Phosphatidylethanolamine N-methyltransferase (gene PEMT, UniProt Q9UBM1, HMDBP00081, locus 17p11.2); also called PEAMT, PEMT, PEMT2 (part 3 of 14)

Organism: Homo sapiens

## Pathways
Phosphatidylcholine Biosynthesis PC(20:4(8Z,11Z,14Z,17Z)/22:0) (SMP14757); Phosphatidylcholine Biosynthesis PC(20:4(8Z,11Z,14Z,17Z)/22:1(13Z)) (SMP14758); Phosphatidylcholine Biosynthesis PC(20:4(8Z,11Z,14Z,17Z)/22:2(13Z,16Z)) (SMP14759); Phosphatidylcholine Biosynthesis PC(20:4(8Z,11Z,14Z,17Z)/22:4(7Z,10Z,13Z,16Z)) (SMP14760); Phosphatidylcholine Biosynthesis PC(20:4(8Z,11Z,14Z,17Z)/22:5(4Z,7Z,10Z,13Z,16Z)) (SMP14761); Phosphatidylcholine Biosynthesis PC(20:4(8Z,11Z,14Z,17Z)/22:5(7Z,10Z,13Z,16Z,19Z)) (SMP14762); Phosphatidylcholine Biosynthesis PC(20:4(8Z,11Z,14Z,17Z)/22:6(4Z,7Z,10Z,13Z,16Z,19Z)) (SMP14763); Phosphatidylcholine Biosynthesis PC(20:4(8Z,11Z,14Z,17Z)/24:0) (SMP14764); Phosphatidylcholine Biosynthesis PC(20:4(8Z,11Z,14Z,17Z)/24:1(15Z)) (SMP14765); Phosphatidylcholine Biosynthesis PC(20:5(5Z,8Z,11Z,14Z,17Z)/14:0) (SMP14766); Phosphatidylcholine Biosynthesis PC(20:5(5Z,8Z,11Z,14Z,17Z)/14:1(9Z)) (SMP14767); Phosphatidylcholine Biosynthesis PC(20:5(5Z,8Z,11Z,14Z,17Z)/15:0) (SMP14768); Phosphatidylcholine Biosynthesis PC(20:5(5Z,8Z,11Z,14Z,17Z)/16:0) (SMP14769); Phosphatidylcholine Biosynthesis PC(20:5(5Z,8Z,11Z,14Z,17Z)/16:1(9Z)) (SMP14770); Phosphatidylcholine Biosynthesis PC(20:5(5Z,8Z,11Z,14Z,17Z)/18:0) (SMP14771); Phosphatidylcholine Biosynthesis PC(20:5(5Z,8Z,11Z,14Z,17Z)/18:1(11Z)) (SMP14772); Phosphatidylcholine Biosynthesis PC(20:5(5Z,8Z,11Z,14Z,17Z)/18:1(9Z)) (SMP14773); Phosphatidylcholine Biosynthesis PC(20:5(5Z,8Z,11Z,14Z,17Z)/18:2(9Z,12Z)) (SMP14774); Phosphatidylcholine Biosynthesis PC(20:5(5Z,8Z,11Z,14Z,17Z)/18:3(6Z,9Z,12Z)) (SMP14775); Phosphatidylcholine Biosynthesis PC(20:5(5Z,8Z,11Z,14Z,17Z)/18:3(9Z,12Z,15Z)) (SMP14776); Phosphatidylcholine Biosynthesis PC(20:5(5Z,8Z,11Z,14Z,17Z)/18:4(6Z,9Z,12Z,15Z)) (SMP14777); Phosphatidylcholine Biosynthesis PC(20:5(5Z,8Z,11Z,14Z,17Z)/20:0) (SMP14778); Phosphatidylcholine Biosynthesis PC(20:5(5Z,8Z,11Z,14Z,17Z)/20:1(11Z)) (SMP14779); Phosphatidylcholine Biosynthesis PC(20:5(5Z,8Z,11Z,14Z,17Z)/20:2(11Z,14Z)) (SMP14780); Phosphatidylcholine Biosynthesis PC(20:5(5Z,8Z,11Z,14Z,17Z)/20:3(5Z,8Z,11Z)) (SMP14781); Phosphatidylcholine Biosynthesis PC(20:5(5Z,8Z,11Z,14Z,17Z)/20:3(8Z,11Z,14Z)) (SMP14782); Phosphatidylcholine Biosynthesis PC(20:5(5Z,8Z,11Z,14Z,17Z)/20:4(5Z,8Z,11Z,14Z)) (SMP14783); Phosphatidylcholine Biosynthesis PC(20:5(5Z,8Z,11Z,14Z,17Z)/20:4(8Z,11Z,14Z,17Z)) (SMP14784); Phosphatidylcholine Biosynthesis PC(20:5(5Z,8Z,11Z,14Z,17Z)/20:5(5Z,8Z,11Z,14Z,17Z)) (SMP14785); Phosphatidylcholine Biosynthesis PC(20:5(5Z,8Z,11Z,14Z,17Z)/22:0) (SMP14786); Phosphatidylcholine Biosynthesis PC(20:5(5Z,8Z,11Z,14Z,17Z)/22:1(13Z)) (SMP14787); Phosphatidylcholine Biosynthesis PC(20:5(5Z,8Z,11Z,14Z,17Z)/22:2(13Z,16Z)) (SMP14788); Phosphatidylcholine Biosynthesis PC(20:5(5Z,8Z,11Z,14Z,17Z)/22:4(7Z,10Z,13Z,16Z)) (SMP14789); Phosphatidylcholine Biosynthesis PC(20:5(5Z,8Z,11Z,14Z,17Z)/22:5(4Z,7Z,10Z,13Z,16Z)) (SMP14790); Phosphatidylcholine Biosynthesis PC(20:5(5Z,8Z,11Z,14Z,17Z)/22:5(7Z,10Z,13Z,16Z,19Z)) (SMP14791); Phosphatidylcholine Biosynthesis PC(20:5(5Z,8Z,11Z,14Z,17Z)/22:6(4Z,7Z,10Z,13Z,16Z,19Z)) (SMP14792); Phosphatidylcholine Biosynthesis PC(20:5(5Z,8Z,11Z,14Z,17Z)/24:0) (SMP14793); Phosphatidylcholine Biosynthesis PC(20:5(5Z,8Z,11Z,14Z,17Z)/24:1(15Z)) (SMP14794); Phosphatidylcholine Biosynthesis PC(22:0/14:0) (SMP14795); Phosphatidylcholine Biosynthesis PC(22:0/14:1(9Z)) (SMP14796); Phosphatidylcholine Biosynthesis PC(22:0/15:0) (SMP14797); Phosphatidylcholine Biosynthesis PC(22:0/16:0) (SMP14798); Phosphatidylcholine Biosynthesis PC(22:0/16:1(9Z)) (SMP14799); Phosphatidylcholine Biosynthesis PC(22:0/18:0) (SMP14800); Phosphatidylcholine Biosynthesis PC(22:0/18:1(11Z)) (SMP14801); Phosphatidylcholine Biosynthesis PC(22:0/18:1(9Z)) (SMP14802); Phosphatidylcholine Biosynthesis PC(22:0/18:2(9Z,12Z)) (SMP14803); Phosphatidylcholine Biosynthesis PC(22:0/18:3(6Z,9Z,12Z)) (SMP14804); Phosphatidylcholine Biosynthesis PC(22:0/18:3(9Z,12Z,15Z)) (SMP14805); Phosphatidylcholine Biosynthesis PC(22:0/18:4(6Z,9Z,12Z,15Z)) (SMP14806); Phosphatidylcholine Biosynthesis PC(22:0/20:0) (SMP14807); Phosphatidylcholine Biosynthesis PC(22:0/20:1(11Z)) (SMP14808); Phosphatidylcholine Biosynthesis PC(22:0/20:2(11Z,14Z)) (SMP14809); Phosphatidylcholine Biosynthesis PC(22:0/20:3(5Z,8Z,11Z)) (SMP14810); Phosphatidylcholine Biosynthesis PC(22:0/20:3(8Z,11Z,14Z)) (SMP14811); Phosphatidylcholine Biosynthesis PC(22:0/20:4(5Z,8Z,11Z,14Z)) (SMP14812); Phosphatidylcholine Biosynthesis PC(22:0/20:4(8Z,11Z,14Z,17Z)) (SMP14813); Phosphatidylcholine Biosynthesis PC(22:0/20:5(5Z,8Z,11Z,14Z,17Z)) (SMP14814); Phosphatidylcholine Biosynthesis PC(22:0/22:0) (SMP14815); Phosphatidylcholine Biosynthesis PC(22:0/22:1(13Z)) (SMP14816); Phosphatidylcholine Biosynthesis PC(22:0/22:2(13Z,16Z)) (SMP14817); Phosphatidylcholine Biosynthesis PC(22:0/22:4(7Z,10Z,13Z,16Z)) (SMP14818); Phosphatidylcholine Biosynthesis PC(22:0/22:5(4Z,7Z,10Z,13Z,16Z)) (SMP14819); Phosphatidylcholine Biosynthesis PC(22:0/22:5(7Z,10Z,13Z,16Z,19Z)) (SMP14820); Phosphatidylcholine Biosynthesis PC(22:0/22:6(4Z,7Z,10Z,13Z,16Z,19Z)) (SMP14821); Phosphatidylcholine Biosynthesis PC(22:0/24:0) (SMP14822); Phosphatidylcholine Biosynthesis PC(22:0/24:1(15Z)) (SMP14823); Phosphatidylcholine Biosynthesis PC(22:1(13Z)/14:0) (SMP14824); Phosphatidylcholine Biosynthesis PC(22:1(13Z)/14:1(9Z)) (SMP14825); Phosphatidylcholine Biosynthesis PC(22:1(13Z)/15:0) (SMP14826); Phosphatidylcholine Biosynthesis PC(22:1(13Z)/16:0) (SMP14827); Phosphatidylcholine Biosynthesis PC(22:1(13Z)/16:1(9Z)) (SMP14828); Phosphatidylcholine Biosynthesis PC(22:1(13Z)/18:0) (SMP14829); Phosphatidylcholine Biosynthesis PC(22:1(13Z)/18:1(11Z)) (SMP14830); Phosphatidylcholine Biosynthesis PC(22:1(13Z)/18:1(9Z)) (SMP14831); Phosphatidylcholine Biosynthesis PC(22:1(13Z)/18:2(9Z,12Z)) (SMP14832); Phosphatidylcholine Biosynthesis PC(22:1(13Z)/18:3(6Z,9Z,12Z)) (SMP14833); Phosphatidylcholine Biosynthesis PC(22:1(13Z)/18:3(9Z,12Z,15Z)) (SMP14834); Phosphatidylcholine Biosynthesis PC(22:1(13Z)/18:4(6Z,9Z,12Z,15Z)) (SMP14835); Phosphatidylcholine Biosynthesis PC(22:1(13Z)/20:0) (SMP14836); Phosphatidylcholine Biosynthesis PC(22:1(13Z)/20:1(11Z)) (SMP14837); Phosphatidylcholine Biosynthesis PC(22:1(13Z)/20:2(11Z,14Z)) (SMP14838); Phosphatidylcholine Biosynthesis PC(22:1(13Z)/20:3(5Z,8Z,11Z)) (SMP14839); Phosphatidylcholine Biosynthesis PC(22:1(13Z)/20:3(8Z,11Z,14Z)) (SMP14840); Phosphatidylcholine Biosynthesis PC(22:1(13Z)/20:4(5Z,8Z,11Z,14Z)) (SMP14841); Phosphatidylcholine Biosynthesis PC(22:1(13Z)/20:4(8Z,11Z,14Z,17Z)) (SMP14842); Phosphatidylcholine Biosynthesis PC(22:1(13Z)/20:5(5Z,8Z,11Z,14Z,17Z)) (SMP14843); Phosphatidylcholine Biosynthesis PC(22:1(13Z)/22:0) (SMP14844); Phosphatidylcholine Biosynthesis PC(22:1(13Z)/22:1(13Z)) (SMP14845); Phosphatidylcholine Biosynthesis PC(22:1(13Z)/22:2(13Z,16Z)) (SMP14846); Phosphatidylcholine Biosynthesis PC(22:1(13Z)/22:4(7Z,10Z,13Z,16Z)) (SMP14847); Phosphatidylcholine Biosynthesis PC(22:1(13Z)/22:5(4Z,7Z,10Z,13Z,16Z)) (SMP14848); Phosphatidylcholine Biosynthesis PC(22:1(13Z)/22:5(7Z,10Z,13Z,16Z,19Z)) (SMP14849); Phosphatidylcholine Biosynthesis PC(22:1(13Z)/22:6(4Z,7Z,10Z,13Z,16Z,19Z)) (SMP14850); Phosphatidylcholine Biosynthesis PC(22:1(13Z)/24:0) (SMP14851); Phosphatidylcholine Biosynthesis PC(22:1(13Z)/24:1(15Z)) (SMP14852); Phosphatidylcholine Biosynthesis PC(22:2(13Z,16Z)/14:0) (SMP14853); Phosphatidylcholine Biosynthesis PC(22:2(13Z,16Z)/14:1(9Z)) (SMP14854); Phosphatidylcholine Biosynthesis PC(22:2(13Z,16Z)/15:0) (SMP14855); Phosphatidylcholine Biosynthesis PC(22:2(13Z,16Z)/16:0) (SMP14856); Phosphatidylcholine Biosynthesis PC(22:2(13Z,16Z)/16:1(9Z)) (SMP14857); Phosphatidylcholine Biosynthesis PC(22:2(13Z,16Z)/18:0) (SMP14858); Phosphatidylcholine Biosynthesis PC(22:2(13Z,16Z)/18:1(11Z)) (SMP14859); Phosphatidylcholine Biosynthesis PC(22:2(13Z,16Z)/18:1(9Z)) (SMP14860); Phosphatidylcholine Biosynthesis PC(22:2(13Z,16Z)/18:2(9Z,12Z)) (SMP14861); Phosphatidylcholine Biosynthesis PC(22:2(13Z,16Z)/18:3(6Z,9Z,12Z)) (SMP14862); Phosphatidylcholine Biosynthesis PC(22:2(13Z,16Z)/18:3(9Z,12Z,15Z)) (SMP14863); Phosphatidylcholine Biosynthesis PC(22:2(13Z,16Z)/18:4(6Z,9Z,12Z,15Z)) (SMP14864); Phosphatidylcholine Biosynthesis PC(22:2(13Z,16Z)/20:0) (SMP14865); Phosphatidylcholine Biosynthesis PC(22:2(13Z,16Z)/20:1(11Z)) (SMP14866); Phosphatidylcholine Biosynthesis PC(22:2(13Z,16Z)/20:2(11Z,14Z)) (SMP14867); Phosphatidylcholine Biosynthesis PC(22:2(13Z,16Z)/20:3(5Z,8Z,11Z)) (SMP14868); Phosphatidylcholine Biosynthesis PC(22:2(13Z,16Z)/20:3(8Z,11Z,14Z)) (SMP14869); Phosphatidylcholine Biosynthesis PC(22:2(13Z,16Z)/20:4(5Z,8Z,11Z,14Z)) (SMP14870); Phosphatidylcholine Biosynthesis PC(22:2(13Z,16Z)/20:4(8Z,11Z,14Z,17Z)) (SMP14871); Phosphatidylcholine Biosynthesis PC(22:2(13Z,16Z)/20:5(5Z,8Z,11Z,14Z,17Z)) (SMP14872); Phosphatidylcholine Biosynthesis PC(22:2(13Z,16Z)/22:0) (SMP14873); Phosphatidylcholine Biosynthesis PC(22:2(13Z,16Z)/22:1(13Z)) (SMP14874); Phosphatidylcholine Biosynthesis PC(22:2(13Z,16Z)/22:2(13Z,16Z)) (SMP14875); Phosphatidylcholine Biosynthesis PC(22:2(13Z,16Z)/22:4(7Z,10Z,13Z,16Z)) (SMP14876); Phosphatidylcholine Biosynthesis PC(22:2(13Z,16Z)/22:5(4Z,7Z,10Z,13Z,16Z)) (SMP14877); Phosphatidylcholine Biosynthesis PC(22:2(13Z,16Z)/22:5(7Z,10Z,13Z,16Z,19Z)) (SMP14878); Phosphatidylcholine Biosynthesis PC(22:2(13Z,16Z)/22:6(4Z,7Z,10Z,13Z,16Z,19Z)) (SMP14879); Phosphatidylcholine Biosynthesis PC(22:2(13Z,16Z)/24:0) (SMP14880); Phosphatidylcholine Biosynthesis PC(22:2(13Z,16Z)/24:1(15Z)) (SMP14881); Phosphatidylcholine Biosynthesis PC(22:4(7Z,10Z,13Z,16Z)/14:0) (SMP14882); Phosphatidylcholine Biosynthesis PC(22:4(7Z,10Z,13Z,16Z)/14:1(9Z)) (SMP14883); Phosphatidylcholine Biosynthesis PC(22:4(7Z,10Z,13Z,16Z)/15:0) (SMP14884); Phosphatidylcholine Biosynthesis PC(22:4(7Z,10Z,13Z,16Z)/16:0) (SMP14885); Phosphatidylcholine Biosynthesis PC(22:4(7Z,10Z,13Z,16Z)/16:1(9Z)) (SMP14886); Phosphatidylcholine Biosynthesis PC(22:4(7Z,10Z,13Z,16Z)/18:0) (SMP14887); Phosphatidylcholine Biosynthesis PC(22:4(7Z,10Z,13Z,16Z)/18:1(11Z)) (SMP14888); Phosphatidylcholine Biosynthesis PC(22:4(7Z,10Z,13Z,16Z)/18:1(9Z)) (SMP14889); Phosphatidylcholine Biosynthesis PC(22:4(7Z,10Z,13Z,16Z)/18:2(9Z,12Z)) (SMP14890); Phosphatidylcholine Biosynthesis PC(22:4(7Z,10Z,13Z,16Z)/18:3(6Z,9Z,12Z)) (SMP14891); Phosphatidylcholine Biosynthesis PC(22:4(7Z,10Z,13Z,16Z)/18:3(9Z,12Z,15Z)) (SMP14892); Phosphatidylcholine Biosynthesis PC(22:4(7Z,10Z,13Z,16Z)/18:4(6Z,9Z,12Z,15Z)) (SMP14893); Phosphatidylcholine Biosynthesis PC(22:4(7Z,10Z,13Z,16Z)/20:0) (SMP14894); Phosphatidylcholine Biosynthesis PC(22:4(7Z,10Z,13Z,16Z)/20:1(11Z)) (SMP14895); Phosphatidylcholine Biosynthesis PC(22:4(7Z,10Z,13Z,16Z)/20:2(11Z,14Z)) (SMP14896); Phosphatidylcholine Biosynthesis PC(22:4(7Z,10Z,13Z,16Z)/20:3(5Z,8Z,11Z)) (SMP14897); Phosphatidylcholine Biosynthesis PC(22:4(7Z,10Z,13Z,16Z)/20:3(8Z,11Z,14Z)) (SMP14898); Phosphatidylcholine Biosynthesis PC(22:4(7Z,10Z,13Z,16Z)/20:4(5Z,8Z,11Z,14Z)) (SMP14899); Phosphatidylcholine Biosynthesis PC(22:4(7Z,10Z,13Z,16Z)/20:4(8Z,11Z,14Z,17Z)) (SMP14900); Phosphatidylcholine Biosynthesis PC(22:4(7Z,10Z,13Z,16Z)/20:5(5Z,8Z,11Z,14Z,17Z)) (SMP14901); Phosphatidylcholine Biosynthesis PC(22:4(7Z,10Z,13Z,16Z)/22:0) (SMP14902); Phosphatidylcholine Biosynthesis PC(22:4(7Z,10Z,13Z,16Z)/22:1(13Z)) (SMP14903); Phosphatidylcholine Biosynthesis PC(22:4(7Z,10Z,13Z,16Z)/22:2(13Z,16Z)) (SMP14904); Phosphatidylcholine Biosynthesis PC(22:4(7Z,10Z,13Z,16Z)/22:4(7Z,10Z,13Z,16Z)) (SMP14905); Phosphatidylcholine Biosynthesis PC(22:4(7Z,10Z,13Z,16Z)/22:5(4Z,7Z,10Z,13Z,16Z)) (SMP14906); Phosphatidylcholine Biosynthesis PC(22:4(7Z,10Z,13Z,16Z)/22:5(7Z,10Z,13Z,16Z,19Z)) (SMP14907); Phosphatidylcholine Biosynthesis PC(22:4(7Z,10Z,13Z,16Z)/22:6(4Z,7Z,10Z,13Z,16Z,19Z)) (SMP14908); Phosphatidylcholine Biosynthesis PC(22:4(7Z,10Z,13Z,16Z)/24:0) (SMP14909); Phosphatidylcholine Biosynthesis PC(22:4(7Z,10Z,13Z,16Z)/24:1(15Z)) (SMP14910); Phosphatidylcholine Biosynthesis PC(22:5(4Z,7Z,10Z,13Z,16Z)/14:0) (SMP14911); Phosphatidylcholine Biosynthesis PC(22:5(4Z,7Z,10Z,13Z,16Z)/14:1(9Z)) (SMP14912); Phosphatidylcholine Biosynthesis PC(22:5(4Z,7Z,10Z,13Z,16Z)/15:0) (SMP14913); Phosphatidylcholine Biosynthesis PC(22:5(4Z,7Z,10Z,13Z,16Z)/16:0) (SMP14914); Phosphatidylcholine Biosynthesis PC(22:5(4Z,7Z,10Z,13Z,16Z)/16:1(9Z)) (SMP14915); Phosphatidylcholine Biosynthesis PC(22:5(4Z,7Z,10Z,13Z,16Z)/18:0) (SMP14916); Phosphatidylcholine Biosynthesis PC(22:5(4Z,7Z,10Z,13Z,16Z)/18:1(11Z)) (SMP14917); Phosphatidylcholine Biosynthesis PC(22:5(4Z,7Z,10Z,13Z,16Z)/18:1(9Z)) (SMP14918); Phosphatidylcholine Biosynthesis PC(22:5(4Z,7Z,10Z,13Z,16Z)/18:2(9Z,12Z)) (SMP14919); Phosphatidylcholine Biosynthesis PC(22:5(4Z,7Z,10Z,13Z,16Z)/18:3(6Z,9Z,12Z)) (SMP14920); Phosphatidylcholine Biosynthesis PC(22:5(4Z,7Z,10Z,13Z,16Z)/18:3(9Z,12Z,15Z)) (SMP14921); Phosphatidylcholine Biosynthesis PC(22:5(4Z,7Z,10Z,13Z,16Z)/18:4(6Z,9Z,12Z,15Z)) (SMP14922); Phosphatidylcholine Biosynthesis PC(22:5(4Z,7Z,10Z,13Z,16Z)/20:0) (SMP14923); Phosphatidylcholine Biosynthesis PC(22:5(4Z,7Z,10Z,13Z,16Z)/20:1(11Z)) (SMP14924); Phosphatidylcholine Biosynthesis PC(22:5(4Z,7Z,10Z,13Z,16Z)/20:2(11Z,14Z)) (SMP14925); Phosphatidylcholine Biosynthesis PC(22:5(4Z,7Z,10Z,13Z,16Z)/20:3(5Z,8Z,11Z)) (SMP14926); Phosphatidylcholine Biosynthesis PC(22:5(4Z,7Z,10Z,13Z,16Z)/20:3(8Z,11Z,14Z)) (SMP14927); Phosphatidylcholine Biosynthesis PC(22:5(4Z,7Z,10Z,13Z,16Z)/20:4(5Z,8Z,11Z,14Z)) (SMP14928); Phosphatidylcholine Biosynthesis PC(22:5(4Z,7Z,10Z,13Z,16Z)/20:4(8Z,11Z,14Z,17Z)) (SMP14929); Phosphatidylcholine Biosynthesis PC(22:5(4Z,7Z,10Z,13Z,16Z)/20:5(5Z,8Z,11Z,14Z,17Z)) (SMP14930); Phosphatidylcholine Biosynthesis PC(22:5(4Z,7Z,10Z,13Z,16Z)/22:0) (SMP14931); Phosphatidylcholine Biosynthesis PC(22:5(4Z,7Z,10Z,13Z,16Z)/22:1(13Z)) (SMP14932); Phosphatidylcholine Biosynthesis PC(22:5(4Z,7Z,10Z,13Z,16Z)/22:2(13Z,16Z)) (SMP14933); Phosphatidylcholine Biosynthesis PC(22:5(4Z,7Z,10Z,13Z,16Z)/22:4(7Z,10Z,13Z,16Z)) (SMP14934); Phosphatidylcholine Biosynthesis PC(22:5(4Z,7Z,10Z,13Z,16Z)/22:5(4Z,7Z,10Z,13Z,16Z)) (SMP14935); Phosphatidylcholine Biosynthesis PC(22:5(4Z,7Z,10Z,13Z,16Z)/22:5(7Z,10Z,13Z,16Z,19Z)) (SMP14936); Phosphatidylcholine Biosynthesis PC(22:5(4Z,7Z,10Z,13Z,16Z)/22:6(4Z,7Z,10Z,13Z,16Z,19Z)) (SMP14937); Phosphatidylcholine Biosynthesis PC(22:5(4Z,7Z,10Z,13Z,16Z)/24:0) (SMP14938); Phosphatidylcholine Biosynthesis PC(22:5(4Z,7Z,10Z,13Z,16Z)/24:1(15Z)) (SMP14939); Phosphatidylcholine Biosynthesis PC(22:5(7Z,10Z,13Z,16Z,19Z)/14:0) (SMP14940); Phosphatidylcholine Biosynthesis PC(22:5(7Z,10Z,13Z,16Z,19Z)/14:1(9Z)) (SMP14941); Phosphatidylcholine Biosynthesis PC(22:5(7Z,10Z,13Z,16Z,19Z)/15:0) (SMP14942); Phosphatidylcholine Biosynthesis PC(22:5(7Z,10Z,13Z,16Z,19Z)/16:0) (SMP14943); Phosphatidylcholine Biosynthesis PC(22:5(7Z,10Z,13Z,16Z,19Z)/16:1(9Z)) (SMP14944); Phosphatidylcholine Biosynthesis PC(22:5(7Z,10Z,13Z,16Z,19Z)/18:0) (SMP14945); Phosphatidylcholine Biosynthesis PC(22:5(7Z,10Z,13Z,16Z,19Z)/18:1(11Z)) (SMP14946); Phosphatidylcholine Biosynthesis PC(22:5(7Z,10Z,13Z,16Z,19Z)/18:1(9Z)) (SMP14947); Phosphatidylcholine Biosynthesis PC(22:5(7Z,10Z,13Z,16Z,19Z)/18:2(9Z,12Z)) (SMP14948); Phosphatidylcholine Biosynthesis PC(22:5(7Z,10Z,13Z,16Z,19Z)/18:3(6Z,9Z,12Z)) (SMP14949); Phosphatidylcholine Biosynthesis PC(22:5(7Z,10Z,13Z,16Z,19Z)/18:3(9Z,12Z,15Z)) (SMP14950); Phosphatidylcholine Biosynthesis PC(22:5(7Z,10Z,13Z,16Z,19Z)/18:4(6Z,9Z,12Z,15Z)) (SMP14951); Phosphatidylcholine Biosynthesis PC(22:5(7Z,10Z,13Z,16Z,19Z)/20:0) (SMP14952); Phosphatidylcholine Biosynthesis PC(22:5(7Z,10Z,13Z,16Z,19Z)/20:1(11Z)) (SMP14953); Phosphatidylcholine Biosynthesis PC(22:5(7Z,10Z,13Z,16Z,19Z)/20:2(11Z,14Z)) (SMP14954); Phosphatidylcholine Biosynthesis PC(22:5(7Z,10Z,13Z,16Z,19Z)/20:3(5Z,8Z,11Z)) (SMP14955); Phosphatidylcholine Biosynthesis PC(22:5(7Z,10Z,13Z,16Z,19Z)/20:3(8Z,11Z,14Z)) (SMP14956); Phosphatidylcholine Biosynthesis PC(22:5(7Z,10Z,13Z,16Z,19Z)/20:4(5Z,8Z,11Z,14Z)) (SMP14957); Phosphatidylcholine Biosynthesis PC(22:5(7Z,10Z,13Z,16Z,19Z)/20:4(8Z,11Z,14Z,17Z)) (SMP14958); Phosphatidylcholine Biosynthesis PC(22:5(7Z,10Z,13Z,16Z,19Z)/20:5(5Z,8Z,11Z,14Z,17Z)) (SMP14959); Phosphatidylcholine Biosynthesis PC(22:5(7Z,10Z,13Z,16Z,19Z)/22:0) (SMP14960); Phosphatidylcholine Biosynthesis PC(22:5(7Z,10Z,13Z,16Z,19Z)/22:1(13Z)) (SMP14961); Phosphatidylcholine Biosynthesis PC(22:5(7Z,10Z,13Z,16Z,19Z)/22:2(13Z,16Z)) (SMP14962); Phosphatidylcholine Biosynthesis PC(22:5(7Z,10Z,13Z,16Z,19Z)/22:4(7Z,10Z,13Z,16Z)) (SMP14963); Phosphatidylcholine Biosynthesis PC(22:5(7Z,10Z,13Z,16Z,19Z)/22:5(4Z,7Z,10Z,13Z,16Z)) (SMP14964); Phosphatidylcholine Biosynthesis PC(22:5(7Z,10Z,13Z,16Z,19Z)/22:5(7Z,10Z,13Z,16Z,19Z)) (SMP14965); Phosphatidylcholine Biosynthesis PC(22:5(7Z,10Z,13Z,16Z,19Z)/22:6(4Z,7Z,10Z,13Z,16Z,19Z)) (SMP14966); Phosphatidylcholine Biosynthesis PC(22:5(7Z,10Z,13Z,16Z,19Z)/24:0) (SMP14967); Phosphatidylcholine Biosynthesis PC(22:5(7Z,10Z,13Z,16Z,19Z)/24:1(15Z)) (SMP14968); Phosphatidylcholine Biosynthesis PC(22:6(4Z,7Z,10Z,13Z,16Z,19Z)/14:0) (SMP14969); Phosphatidylcholine Biosynthesis PC(22:6(4Z,7Z,10Z,13Z,16Z,19Z)/14:1(9Z)) (SMP14970); Phosphatidylcholine Biosynthesis PC(22:6(4Z,7Z,10Z,13Z,16Z,19Z)/15:0) (SMP14971); Phosphatidylcholine Biosynthesis PC(22:6(4Z,7Z,10Z,13Z,16Z,19Z)/16:0) (SMP14972); Phosphatidylcholine Biosynthesis PC(22:6(4Z,7Z,10Z,13Z,16Z,19Z)/16:1(9Z)) (SMP14973); Phosphatidylcholine Biosynthesis PC(22:6(4Z,7Z,10Z,13Z,16Z,19Z)/18:0) (SMP14974); Phosphatidylcholine Biosynthesis PC(22:6(4Z,7Z,10Z,13Z,16Z,19Z)/18:1(11Z)) (SMP14975); Phosphatidylcholine Biosynthesis PC(22:6(4Z,7Z,10Z,13Z,16Z,19Z)/18:1(9Z)) (SMP14976); Phosphatidylcholine Biosynthesis PC(22:6(4Z,7Z,10Z,13Z,16Z,19Z)/18:2(9Z,12Z)) (SMP14977); Phosphatidylcholine Biosynthesis PC(22:6(4Z,7Z,10Z,13Z,16Z,19Z)/18:3(6Z,9Z,12Z)) (SMP14978); Phosphatidylcholine Biosynthesis PC(22:6(4Z,7Z,10Z,13Z,16Z,19Z)/18:3(9Z,12Z,15Z)) (SMP14979); Phosphatidylcholine Biosynthesis PC(22:6(4Z,7Z,10Z,13Z,16Z,19Z)/18:4(6Z,9Z,12Z,15Z)) (SMP14980); Phosphatidylcholine Biosynthesis PC(22:6(4Z,7Z,10Z,13Z,16Z,19Z)/20:0) (SMP14981); Phosphatidylcholine Biosynthesis PC(22:6(4Z,7Z,10Z,13Z,16Z,19Z)/20:1(11Z)) (SMP14982); Phosphatidylcholine Biosynthesis PC(22:6(4Z,7Z,10Z,13Z,16Z,19Z)/20:2(11Z,14Z)) (SMP14983); Phosphatidylcholine Biosynthesis PC(22:6(4Z,7Z,10Z,13Z,16Z,19Z)/20:3(5Z,8Z,11Z)) (SMP14984); Phosphatidylcholine Biosynthesis PC(22:6(4Z,7Z,10Z,13Z,16Z,19Z)/20:3(8Z,11Z,14Z)) (SMP14985); Phosphatidylcholine Biosynthesis PC(22:6(4Z,7Z,10Z,13Z,16Z,19Z)/20:4(5Z,8Z,11Z,14Z)) (SMP14986); Phosphatidylcholine Biosynthesis PC(22:6(4Z,7Z,10Z,13Z,16Z,19Z)/20:4(8Z,11Z,14Z,17Z)) (SMP14987); Phosphatidylcholine Biosynthesis PC(22:6(4Z,7Z,10Z,13Z,16Z,19Z)/20:5(5Z,8Z,11Z,14Z,17Z)) (SMP14988); Phosphatidylcholine Biosynthesis PC(22:6(4Z,7Z,10Z,13Z,16Z,19Z)/22:0) (SMP14989); Phosphatidylcholine Biosynthesis PC(22:6(4Z,7Z,10Z,13Z,16Z,19Z)/22:1(13Z)) (SMP14990); Phosphatidylcholine Biosynthesis PC(22:6(4Z,7Z,10Z,13Z,16Z,19Z)/22:2(13Z,16Z)) (SMP14991); Phosphatidylcholine Biosynthesis PC(22:6(4Z,7Z,10Z,13Z,16Z,19Z)/22:4(7Z,10Z,13Z,16Z)) (SMP14992); Phosphatidylcholine Biosynthesis PC(22:6(4Z,7Z,10Z,13Z,16Z,19Z)/22:5(4Z,7Z,10Z,13Z,16Z)) (SMP14993); Phosphatidylcholine Biosynthesis PC(22:6(4Z,7Z,10Z,13Z,16Z,19Z)/22:5(7Z,10Z,13Z,16Z,19Z)) (SMP14994); Phosphatidylcholine Biosynthesis PC(22:6(4Z,7Z,10Z,13Z,16Z,19Z)/22:6(4Z,7Z,10Z,13Z,16Z,19Z)) (SMP14995); Phosphatidylcholine Biosynthesis PC(22:6(4Z,7Z,10Z,13Z,16Z,19Z)/24:0) (SMP14996); Phosphatidylcholine Biosynthesis PC(22:6(4Z,7Z,10Z,13Z,16Z,19Z)/24:1(15Z)) (SMP14997); Phosphatidylcholine Biosynthesis PC(24:0/14:0) (SMP14998); Phosphatidylcholine Biosynthesis PC(24:0/14:1(9Z)) (SMP14999); Phosphatidylcholine Biosynthesis PC(24:0/15:0) (SMP15000); Phosphatidylcholine Biosynthesis PC(24:0/16:0) (SMP15001); Phosphatidylcholine Biosynthesis PC(24:0/16:1(9Z)) (SMP15002); Phosphatidylcholine Biosynthesis PC(24:0/18:0) (SMP15003); Phosphatidylcholine Biosynthesis PC(24:0/18:1(11Z)) (SMP15004); Phosphatidylcholine Biosynthesis PC(24:0/18:1(9Z)) (SMP15005); Phosphatidylcholine Biosynthesis PC(24:0/18:2(9Z,12Z)) (SMP15006); Phosphatidylcholine Biosynthesis PC(24:0/18:3(6Z,9Z,12Z)) (SMP15007); Phosphatidylcholine Biosynthesis PC(24:0/18:3(9Z,12Z,15Z)) (SMP15008); Phosphatidylcholine Biosynthesis PC(24:0/18:4(6Z,9Z,12Z,15Z)) (SMP15009); Phosphatidylcholine Biosynthesis PC(24:0/20:0) (SMP15010); Phosphatidylcholine Biosynthesis PC(24:0/20:1(11Z)) (SMP15011); Phosphatidylcholine Biosynthesis PC(24:0/20:2(11Z,14Z)) (SMP15012); Phosphatidylcholine Biosynthesis PC(24:0/20:3(5Z,8Z,11Z)) (SMP15013); Phosphatidylcholine Biosynthesis PC(24:0/20:3(8Z,11Z,14Z)) (SMP15014); Phosphatidylcholine Biosynthesis PC(24:0/20:4(5Z,8Z,11Z,14Z)) (SMP15015); Phosphatidylcholine Biosynthesis PC(24:0/20:4(8Z,11Z,14Z,17Z)) (SMP15016); Phosphatidylcholine Biosynthesis PC(24:0/20:5(5Z,8Z,11Z,14Z,17Z)) (SMP15017); Phosphatidylcholine Biosynthesis PC(24:0/22:0) (SMP15018); Phosphatidylcholine Biosynthesis PC(24:0/22:1(13Z)) (SMP15019); Phosphatidylcholine Biosynthesis PC(24:0/22:2(13Z,16Z)) (SMP15020); Phosphatidylcholine Biosynthesis PC(24:0/22:4(7Z,10Z,13Z,16Z)) (SMP15021); Phosphatidylcholine Biosynthesis PC(24:0/22:5(4Z,7Z,10Z,13Z,16Z)) (SMP15022); Phosphatidylcholine Biosynthesis PC(24:0/22:5(7Z,10Z,13Z,16Z,19Z)) (SMP15023); Phosphatidylcholine Biosynthesis PC(24:0/22:6(4Z,7Z,10Z,13Z,16Z,19Z)) (SMP15024); Phosphatidylcholine Biosynthesis PC(24:0/24:0) (SMP15025); Phosphatidylcholine Biosynthesis PC(24:0/24:1(15Z)) (SMP15026); Phosphatidylcholine Biosynthesis PC(24:1(15Z)/14:0) (SMP15027); Phosphatidylcholine Biosynthesis PC(24:1(15Z)/14:1(9Z)) (SMP15028); Phosphatidylcholine Biosynthesis PC(24:1(15Z)/15:0) (SMP15029); Phosphatidylcholine Biosynthesis PC(24:1(15Z)/16:0) (SMP15030); Phosphatidylcholine Biosynthesis PC(24:1(15Z)/16:1(9Z)) (SMP15031); Phosphatidylcholine Biosynthesis PC(24:1(15Z)/18:0) (SMP15032); Phosphatidylcholine Biosynthesis PC(24:1(15Z)/18:1(11Z)) (SMP15033); Phosphatidylcholine Biosynthesis PC(24:1(15Z)/18:1(9Z)) (SMP15034); Phosphatidylcholine Biosynthesis PC(24:1(15Z)/18:2(9Z,12Z)) (SMP15035); Phosphatidylcholine Biosynthesis PC(24:1(15Z)/18:3(6Z,9Z,12Z)) (SMP15036)